One subsystem of Lactobacillus delbrueckii subsp. lactis (Tjmoutinho/Lactobacillus), a genome-scale metabolic model of Lactobacillus delbrueckii subsp. lactis: 4 reactions and 3 genes.
The model file names no subsystems; reactions are grouped by the subsystem or pathway that their identifiers have in BiGG, VMH, KEGG or MetaCyc, so a group may be only a fragment of its pathway.

1. rxn04779, EC 3.5.4.-
   H2O + H+ + Cyromazine <=> NH3 + N-Cyclopropylammeline  (cytosol)
   Genes: 29397_._19_._peg_._352

2. rxn04780, EC 3.5.4.-
   H2O + H+ + N-Cyclopropylammeline <=> NH3 + N-Cyclopropylammelide  (cytosol)
   Genes: 29397_._19_._peg_._352

3. rxn04781, EC 3.5.4.-
   H2O + H+ + N-Cyclopropylammelide <=> Cyanuric acid + Cyclopropylamine  (cytosol)
   Genes: 29397_._19_._peg_._352

4. biuret amidohydrolase, EC 3.5.1.84
   H2O + Biuret <=> NH3 + Allophanate  (cytosol)
   Genes: 29397_._19_._peg_._112 or 29397_._19_._peg_._788

Genes: 29397_._19_._peg_._352, 29397_._19_._peg_._112, 29397_._19_._peg_._788

Subsystem: Atrazine degradation